AGORA2 Escherichia coli DEC4A: Geraniol degradation
Organism: Escherichia coli DEC4A
4 reactions and 8 genes.

1. geranyl-diphosphate diphosphate-lyase [(3R)-linalool-forming]
   Geranyl diphosphate + H2O ⇌ (3R)-Linalool + Diphosphate  (cytosol)
   Genes: WP_000424181.1 or BD60_RS19950

2. geranial:NAD+ oxidoreductase
   H2O + NAD+ + trans-Citral ⇌ Geranic acid + 2 H+ + NADH  (cytosol)
   Genes: WP_000799956.1 or BD60_RS06320

3. 3-hydroxy-5-methylhex-4-enoyl-CoA:NAD+ oxidoreductase
   3-Hydroxy-5-methylhex-4-enoyl-CoA + NAD+ ⇌ 5-Methyl-3-oxo-4-hexenoyl-CoA + H+ + NADH  (cytosol)
   Genes: BD60_RS11155 or BD60_RS03895

4. 3-hydroxy-3-(4-methylpent-3-en-1-yl)glutaryl-CoA acetate-lyase
   3-Hydroxy-3-(4-methylpent-3-en-1-yl)glutaryl-CoA ⇌ 7-Methyl-3-oxo-6-octenoyl-CoA + Acetate  (cytosol)
   Genes: BD60_RS07000 or WP_000224714.1

Genes: WP_000424181.1, BD60_RS19950, WP_000799956.1, BD60_RS06320, BD60_RS11155, BD60_RS03895, BD60_RS07000, WP_000224714.1